CoA synthesis in Clostridiaceae nov ERR2221330
Subsystem of AGORA2 Clostridiaceae nov ERR2221330, a genome-scale metabolic model of Clostridiaceae nov ERR2221330, version 2.01. It holds 9 reactions and 7 genes.

1. acyl-carrier protein synthase, EC 2.7.8.7
   apoprotein + CoA → acyl carrier protein + H+ + adenosine 3,5-bismonophosphate(4-)  (cytosol)
   Genes: ERR2221330.contigs.RAST.CDS.2270
   MetaNetX MNXR81542

2. 3-methyl-2-oxobutanoate hydroxymethyltransferase, EC 2.1.2.11
   3-methyl-2-oxobutanoate + H2O + 5,10-Methylenetetrahydrofolate → 2-Dehydropantoate + 5,6,7,8-Tetrahydrofolate  (cytosol)
   Genes: ERR2221330.contigs.RAST.CDS.1970
   MetaNetX MNXR3626

3. pantothenate synthase, EC 6.3.2.1
   beta-alanine + ATP + (R)-Pantoate → AMP + H+ + (R)-Pantothenate + Diphosphate  (cytosol)
   Genes: ERR2221330.contigs.RAST.CDS.1971
   MetaNetX MNXR4088

4. Pantothenate Kinase, EC 2.7.1.33
   ATP + (R)-Pantothenate → D-4-Phosphopantothenate + ADP + H+  (cytosol)
   Genes: ERR2221330.contigs.RAST.CDS.229
   Rhea 16376; KEGG R03018; MetaNetX MNXR103050

5. Phosphopantothenate-Cysteine Ligase, EC 6.3.2.-, 6.3.2.5
   D-4-Phosphopantothenate + ATP + L-cysteine → N-((R)-4-Phosphopantothenoyl)-L-cysteine + AMP + H+ + Diphosphate  (cytosol)
   Genes: ERR2221330.contigs.RAST.CDS.1138
   Rhea 25159; KEGG R04230; MetaNetX MNXR103120

6. Phosphopantothenoylcysteine Decarboxylase, EC 4.1.1.36
   N-((R)-4-Phosphopantothenoyl)-L-cysteine + H+ → CO2 + Pantetheine 4-phosphate  (cytosol)
   Genes: ERR2221330.contigs.RAST.CDS.1138 and ERR2221330.contigs.RAST.CDS.1138
   Rhea 16796; KEGG R03269; MetaNetX MNXR103098

7. Phosphopantetheine Adenylyltransferase (Ec 2.7.7.3)
   ATP + H+ + Pantetheine 4-phosphate → Dephospho-CoA + Diphosphate  (cytosol)
   Genes: ERR2221330.contigs.RAST.CDS.1156
   MetaNetX MNXR4514

8. Dephospho Coenzyme A Kinase, EC 2.7.1.24
   ATP + Dephospho-CoA → ADP + CoA + H+  (cytosol)
   Genes: ERR2221330.contigs.RAST.CDS.3590
   Rhea 18248; KEGG R00130; MetaNetX MNXR97762

9. (R)-4-Phosphopantothenate:L-Cysteine Ligase Ec:6.3.2.5
   D-4-Phosphopantothenate + CTP + L-cysteine → N-((R)-4-Phosphopantothenoyl)-L-cysteine + CMP + H+ + Diphosphate  (cytosol)
   Genes: ERR2221330.contigs.RAST.CDS.1138
   MetaNetX MNXR4400

Genes: ERR2221330.contigs.RAST.CDS.2270, ERR2221330.contigs.RAST.CDS.3590, ERR2221330.contigs.RAST.CDS.1970, ERR2221330.contigs.RAST.CDS.1971, ERR2221330.contigs.RAST.CDS.229, ERR2221330.contigs.RAST.CDS.1138, ERR2221330.contigs.RAST.CDS.1156